bg11-EX_photon_e:127.48-EX_fe2_e:6.61eminus05-EX_fe3_e:6.02eminus05-deletion_IsiA_28h_mv_30Context_Model (extrevaro/e-merlin): Nucleotide Salvage Pathway
Organism: an organism or community that the file does not name
28 reactions and 24 genes.
The model file names no subsystems; reactions are grouped by the subsystem or pathway that their identifiers have in BiGG, VMH, KEGG or MetaCyc, so a group may be only a fragment of its pathway.

1. Adenylate cyclase (ADNCYC), EC 4.6.1.1
   ATP C10H12N5O13P3 => Diphosphate + CAMP C10H11N5O6P  (cytosol)
   Genes: SGL_RS03900 or SGL_RS08340 or SGL_RS08610

2. ADPribose diphosphatase (ADPRDP), EC 3.6.1.13
   H2O + ADPribose C15H21N5O14P2 => Alpha-D-Ribose 5-phosphate + 2 H+ + AMP C10H12N5O7P  (cytosol)
   Genes: SGL_RS02230 or SGL_RS05525

3. Adenylate kinase (ADK1), EC 2.7.4.3
   ATP C10H12N5O13P3 + AMP C10H12N5O7P <=> 2 ADP C10H12N5O10P2  (cytosol)
   Genes: SGL_RS02195 or SGL_RS05755

4. Cytidylate kinase (CMP) (CYTK1), EC 2.7.4.14, 2.7.4.25
   ATP C10H12N5O13P3 + CMP C9H12N3O8P <=> ADP C10H12N5O10P2 + CDP C9H12N3O11P2  (cytosol)
   Genes: SGL_RS10105

5. Pyruvate kinase(4) (PYK4), EC 2.7.1.40
   H+ + CDP C9H12N3O11P2 + Phosphoenolpyruvate => Pyruvate + CTP C9H12N3O14P3  (cytosol)
   Genes: SGL_RS07035 or SGL_RS15640

6. Ribonucleoside-diphosphate reductase (CDP) (RNDR3), EC 1.17.4.1
   CDP C9H12N3O11P2 + Reduced thioredoxin => H2O + DCDP C9H12N3O10P2 + Oxidized thioredoxin  (cytosol)
   Genes: SGL_RS10995 and SGL_RS18250

7. Nucleoside-diphosphate kinase (ATP:dCDP) (NDPK7), EC 2.7.4.6
   ATP C10H12N5O13P3 + DCDP C9H12N3O10P2 <=> ADP C10H12N5O10P2 + DCTP C9H12N3O13P3  (cytosol)
   Genes: SGL_RS12365

8. Guanylate cyclase (GUACYC), EC 4.6.1.1, 4.6.1.2
   GTP C10H12N5O14P3 => Diphosphate + 3',5'-Cyclic GMP  (cytosol)
   Genes: SGL_RS03900 or SGL_RS08340 or SGL_RS08610

9. Nicotinate-nucleotide adenylyltransferase (NNATr), EC 2.7.7.1, 2.7.7.18
   ATP C10H12N5O13P3 + H+ + Nicotinate D-ribonucleotide <=> Diphosphate + Deamino-NAD+  (cytosol)
   Genes: SGL_RS05460 or SGL_RS16030

10. Purine-nucleoside phosphorylase (Adenosine) (PUNP1), EC 2.4.2.1
   Phosphate + Adenosine <=> Adenine + Alpha-D-Ribose 1-phosphate  (cytosol)

11. Adenine phosphoribosyltransferase (ADPT), EC 2.4.2.7, 2.4.2.8
   Adenine + 5-Phospho-alpha-D-ribose 1-diphosphate => Diphosphate + AMP C10H12N5O7P  (cytosol)
   Genes: SGL_RS09235

12. Thymidine kinase (ATP:thymidine) (TMDK1), EC 2.7.1.145, 2.7.1.21
   ATP C10H12N5O13P3 + Thymidine C10H14N2O5 => ADP C10H12N5O10P2 + H+ + DTMP C10H13N2O8P  (cytosol)
   Genes: SGL_RS12945

13. DTMP kinase (DTMPK), EC 2.7.4.12, 2.7.4.13, 2.7.4.9
   ATP C10H12N5O13P3 + DTMP C10H13N2O8P <=> ADP C10H12N5O10P2 + DTDP C10H13N2O11P2  (cytosol)
   Genes: SGL_RS12945

14. Nucleoside-diphosphate kinase (ATP:dTDP) (NDPK4), EC 2.7.4.6
   ATP C10H12N5O13P3 + DTDP C10H13N2O11P2 <=> ADP C10H12N5O10P2 + DTTP C10H13N2O14P3  (cytosol)
   Genes: SGL_RS12365

15. Uridylate kinase (dUMP) (URIDK2r), EC 2.7.4.13, 2.7.4.4, 2.7.4.9
   ATP C10H12N5O13P3 + DUMP C9H11N2O8P <=> ADP C10H12N5O10P2 + DUDP C9H11N2O11P2  (cytosol)
   Genes: SGL_RS12945

16. Thymidylate synthase (TMDS), EC 2.1.1.45
   5,10-Methylenetetrahydrofolate + DUMP C9H11N2O8P => 7,8-Dihydrofolate + DTMP C10H13N2O8P  (cytosol)
   Genes: SGL_RS04435

17. Pyruvate kinase(3) (PYK3), EC 2.7.1.40
   H+ + GDP C10H12N5O11P2 + Phosphoenolpyruvate => GTP C10H12N5O14P3 + Pyruvate  (cytosol)
   Genes: SGL_RS07035 or SGL_RS15640

18. Ribonucleoside-diphosphate reductase (GDP) (RNDR2), EC 1.17.4.1
   GDP C10H12N5O11P2 + Reduced thioredoxin => H2O + DGDP C10H12N5O10P2 + Oxidized thioredoxin  (cytosol)
   Genes: SGL_RS10995 and SGL_RS18250

19. Nucleoside-diphosphate kinase (ATP:dGDP) (NDPK5), EC 2.7.4.6
   ATP C10H12N5O13P3 + DGDP C10H12N5O10P2 <=> ADP C10H12N5O10P2 + DGTP C10H12N5O13P3  (cytosol)
   Genes: SGL_RS12365

20. Nucleoside triphosphate tripolyhydrolase (NTPTP1), EC 3.1.5.1
   H2O + DGTP C10H12N5O13P3 => Inorganic triphosphate + Deoxyguanosine  (cytosol)
   Genes: SGL_RS14375

21. Ribonucleoside-diphosphate reductase (ADP) (RNDR1), EC 1.17.4.1
   ADP C10H12N5O10P2 + Reduced thioredoxin => H2O + DADP C10H12N5O9P2 + Oxidized thioredoxin  (cytosol)
   Genes: SGL_RS10995 and SGL_RS18250

22. Nucleoside-diphosphate kinase (ATP:dADP) (NDPK8), EC 2.7.4.6
   ATP C10H12N5O13P3 + DADP C10H12N5O9P2 <=> ADP C10H12N5O10P2 + DATP C10H12N5O12P3  (cytosol)
   Genes: SGL_RS12365

23. Uracil phosphoribosyltransferase (UPPRT), EC 2.4.2.9
   5-Phospho-alpha-D-ribose 1-diphosphate + Uracil => Diphosphate + UMP C9H11N2O9P  (cytosol)
   Genes: SGL_RS02850 or SGL_RS14540

24. UMP kinase (UMPK), EC 2.7.4.14, 2.7.4.22, 2.7.4.4
   ATP C10H12N5O13P3 + UMP C9H11N2O9P <=> ADP C10H12N5O10P2 + UDP C9H11N2O12P2  (cytosol)
   Genes: SGL_RS10105 or SGL_RS12175

25. Pyruvate kinase(2) (PYK2), EC 2.7.1.40
   H+ + Phosphoenolpyruvate + UDP C9H11N2O12P2 => Pyruvate + UTP C9H11N2O15P3  (cytosol)
   Genes: SGL_RS07035 or SGL_RS15640

26. Ribonucleoside-diphosphate reductase (UDP) (RNDR4), EC 1.17.4.1
   UDP C9H11N2O12P2 + Reduced thioredoxin => H2O + DUDP C9H11N2O11P2 + Oxidized thioredoxin  (cytosol)
   Genes: SGL_RS04290

27. Nucleoside triphosphate pyrophosphorylase (gtp) (NTPP2), EC 3.6.1.-, 3.6.1.8, 3.6.1.9
   H2O + GTP C10H12N5O14P3 => GMP C10H12N5O8P + H+ + Diphosphate  (cytosol)
   Genes: SGL_RS10995 and SGL_RS18250

28. Guanylate kinase (GMP:ATP) (GK1), EC 2.7.4.8
   ATP C10H12N5O13P3 + GMP C10H12N5O8P <=> ADP C10H12N5O10P2 + GDP C10H12N5O11P2  (cytosol)
   Genes: SGL_RS02240

Genes: SGL_RS03900, SGL_RS08340, SGL_RS08610, SGL_RS02230, SGL_RS05525, SGL_RS12945, SGL_RS02195, SGL_RS05755, SGL_RS09235, SGL_RS10105, SGL_RS02240, SGL_RS05460, SGL_RS16030, SGL_RS12365, SGL_RS14375, SGL_RS04435, SGL_RS12175, SGL_RS07035, SGL_RS15640, SGL_RS10995, SGL_RS18250, SGL_RS04290, SGL_RS02850, SGL_RS14540